Starch and sucrose metabolism in Homo sapiens
Subsystem of Recon3D (esig626/Metabolic_Networks), a genome-scale metabolic model of Homo sapiens. It holds 48 reactions and 31 genes.

1. Alpha-Amylase, Extracellular (Strch1 -> Strch2), EC 3.2.1.1
   8 H2O + Starch, Structure 1 (1,6-{7[1,4-Glc], 4[1,4-Glc]}) → 8 D-Glucose + Starch, Structure 2 (1,6-{2[1,4-Glc], [1,4-Glc]})  (extracellular space)
   Genes: SLC3A2 or AMY2B or AMY1C or AMY1A or AMY1B or (SLC3A1 and SLC7A9) or AMY1A or AMY2A

2. Alpha-Amylase, EC 3.2.1.1
   H2O + Maltotetraose ⇌ D-Glucose + Maltotriose  (extracellular space)
   Genes: AMY2B or LYZL1 or AMY1A or AMY1B or AMY1C or AMY2A or AMY1A or AMY1B or AMY1C or AMY2A
   Evidence: PMID 385176, 8528071, 890964

3. Alpha-Amylase, EC 3.2.1.1
   H2O + Maltopentaose ⇌ D-Glucose + Maltotetraose  (extracellular space)
   Genes: AMY1A or AMY1B or AMY1C or AMY2A or AMY1A or AMY1B or AMY1C or AMY2A or AMY2B or LYZL1
   Evidence: PMID 385176, 8528071, 890964

4. Alpha-Amylase, EC 3.2.1.1
   H2O + Maltohexaose ⇌ D-Glucose + Maltopentaose  (extracellular space)
   Genes: AMY1A or AMY1B or AMY1C or AMY2A or AMY1A or AMY1B or AMY1C or AMY2A or AMY2B or LYZL1
   Evidence: PMID 385176, 8528071, 890964

5. Alpha-Amylase, EC 3.2.1.1
   H2O + Maltoheptaose ⇌ D-Glucose + Maltohexaose  (extracellular space)
   Genes: AMY1A or AMY1B or AMY1C or AMY2A or AMY1A or AMY1B or AMY1C or AMY2A or AMY2B or LYZL1
   Evidence: PMID 385176, 8528071, 890964

6. Alpha-Amylase, EC 3.2.1.1
   H2O + Maltodecaose ⇌ D-Glucose + Maltononaose  (extracellular space)
   Genes: AMY1A or AMY1B or AMY1C or AMY2A or AMY1A or AMY1B or AMY1C or AMY2A or AMY2B or LYZL1
   Evidence: PMID 8528071, 890964

7. Alpha-Amylase, EC 3.2.1.1
   2 H2O + Maltononaose → 2 D-Glucose + Maltoheptaose  (extracellular space)
   Genes: LYZL1 or AMY1B or AMY1C or AMY1A or AMY2B or AMY2A

8. Alpha-Amylase, EC 3.2.1.1
   H2O + Maltoheptaose → D-Glucose + Maltohexaose  (extracellular space)
   Genes: LYZL1 or AMY1B or AMY1C or AMY1A or AMY2B or AMY2A

9. Alpha-Amylase, EC 3.2.1.1
   H2O + Maltohexaose → D-Glucose + Maltopentaose  (extracellular space)
   Genes: LYZL1 or AMY1B or AMY1C or AMY1A or AMY2B or AMY2A

10. Alpha-Amylase, EC 3.2.1.1
   H2O + Maltopentaose → D-Glucose + Maltotetraose  (extracellular space)
   Genes: LYZL1 or AMY1B or AMY1C or AMY1A or AMY2B or AMY2A

11. Alpha-Amylase, EC 3.2.1.1
   H2O + Maltotetraose → D-Glucose + Maltotriose  (extracellular space)
   Genes: LYZL1 or AMY1B or AMY1C or AMY1A or AMY2B or AMY2A

12. Maltodextrin Glucosidase (Maltotriose), Extracellular, EC 3.2.1.20
   H2O + Maltotriose → D-Glucose + Maltose  (extracellular space)
   Genes: MGAM
   Evidence: PMID 3143729

13. Alpha-Glucosidase, Extracellular, EC 3.2.1.20
   H2O + Maltose → 2 D-Glucose  (extracellular space)
   Genes: MGAM
   Evidence: PMID 3143729

14. Oligo-1, 6-Glucosidase (Strch2 ->Strch3), Extracellular, EC 3.2.1.10
   H2O + Starch, Structure 2 (1,6-{2[1,4-Glc], [1,4-Glc]}) → D-Glucose + Maltose  (extracellular space)
   Genes: SI

15. Alpha-Amylase, Extracellular (Glygn2 -> Glygn4), EC 3.2.1.1
   8 H2O + Glycogen, Structure 2 (Glycogenin-1,6-{7[1,4-Glc], 4[1,4-Glc]}) → 8 D-Glucose + Glycogen, Structure 4 (Glycogenin-1,6-{2[1,4-Glc], [1,4-Glc]})  (extracellular space)
   Genes: SLC3A2 or AMY2B or AMY1C or AMY1A or AMY1B or (SLC3A1 and SLC7A9) or AMY1A or AMY2A

16. Oligo-1, 6-Glucosidase (Glygn4 -> Glygn5), Extracellular, EC 3.2.1.10
   H2O + Glycogen, Structure 4 (Glycogenin-1,6-{2[1,4-Glc], [1,4-Glc]}) → D-Glucose + Glycogen, Structure 5 (Glycogenin-2[1,4-Glc])  (extracellular space)
   Genes: SI

17. Glucoamylase, Extracellular (Glygn5 -> Malt), EC 3.2.1.3
   H2O + Glycogen, Structure 5 (Glycogenin-2[1,4-Glc]) → Tyr-194 Of Apo-Glycogenin Protein (Primer For Glycogen Synthesis) + Maltose  (extracellular space)
   Genes: MGAM
   Evidence: PMID 3143729

18. Maltodextrin Glucosidase (Maltotriose), Lysosomal, EC 3.2.1.20
   H2O + Maltotriose → D-Glucose + Maltose  (lysosome)
   Genes: GAA
   Evidence: PMID 3049072

19. Alpha-Glucosidase, Lysosomal, EC 3.2.1.20
   H2O + Maltose → 2 D-Glucose  (lysosome)
   Genes: GAA
   Evidence: PMID 3049072

20. Alpha, Alpha-Trehalase, EC 3.2.1.28
   H2O + Trehalose → 2 D-Glucose  (cytosol)
   Genes: PGGHG or TREH

21. Alpha, Alpha-Trehalase, EC 3.2.1.28
   H2O + Trehalose → 2 D-Glucose  (extracellular space)
   Genes: TREH
   Evidence: PMID 12065209, 9427547

22. UDPglucose 6-Dehydrogenase, EC 1.1.1.22
   H2O + 2 NAD+ + Uridine-5'-Diphosphate-Glucose → 3 H+ + 2 NADH + Uridine-5'-Diphosphate-Glucuronate  (cytosol)
   Genes: UGDH
   Evidence: PMID 9296457, 9737970

23. UDPglucose Pyrophosphohydrolase, EC 3.6.1.9
   H2O + Uridine-5'-Diphosphate-Glucose → 2 H+ + D-Glucose 1-Phosphate + Uridine-5'-Monophosphate  (cytosol)
   Genes: ENPP1 or ENPP3 or ENPP2

24. 3-Phospho-D-Glyceroyl-Phosphate:Alpha-D-Glucose-1-Phosphate 6-Phosphotransferase, EC 2.7.1.106
   D-Glucose 1-Phosphate + 3-Phospho-D-Glyceroyl Phosphate → 3-Phospho-D-Glycerate + D-Glucose 1,6-Bisphosphate  (cytosol)
   Genes: PGM2L1

25. UDPglucose Pyrophosphohydrolase, EC 3.6.1.45
   H2O + Uridine-5'-Diphosphate-Glucose → 2 H+ + Uridine-5'-Monophosphate + D-Glucose 1-Phosphate  (extracellular space)
   Genes: ENPP3 or ENPP1
   Evidence: PMID 11579996, 11946484, 12429023, 12846830, 1315502, 2822037, 2848456, 3001038, 4403504, 7532398, 7860751, 8001561

26. Alpha-Amylase, EC 3.2.1.1
   H2O + Maltoheptaose ⇌ D-Fructose + Maltohexaose  (cytosol)
   Evidence: PMID 385176, 8528071, 890964

27. Alpha-Amylase, EC 3.2.1.1
   H2O + Maltotetraose ⇌ D-Fructose + Maltotriose  (cytosol)
   Evidence: PMID 385176, 8528071, 890964

28. Alpha-Amylase, EC 3.2.1.1
   H2O + Maltopentaose ⇌ D-Fructose + Maltotetraose  (cytosol)
   Evidence: PMID 385176, 8528071, 890964

29. Alpha-Amylase, EC 3.2.1.1
   H2O + Maltohexaose ⇌ D-Fructose + Maltopentaose  (cytosol)
   Evidence: PMID 385176, 8528071, 890964

30. Alpha-Amylase, EC 3.2.1.1
   H2O + Maltodecaose ⇌ D-Fructose + Maltononaose  (cytosol)
   Evidence: PMID 8528071, 890964

31. Alpha-Amylase, EC 3.2.1.1
   2 H2O + Maltononaose → 2 D-Fructose + Maltoheptaose  (cytosol)
   Genes: LYZL1 or AMY1B or AMY1C or AMY1A or AMY2B or AMY2A

32. Alpha-Amylase, EC 3.2.1.1
   H2O + Maltoheptaose → D-Fructose + Maltohexaose  (cytosol)
   Genes: LYZL1 or AMY1B or AMY1C or AMY1A or AMY2B or AMY2A

33. Alpha-Amylase, EC 3.2.1.1
   H2O + Maltohexaose → D-Fructose + Maltopentaose  (cytosol)
   Genes: LYZL1 or AMY1B or AMY1C or AMY1A or AMY2B or AMY2A

34. Alpha-Amylase, EC 3.2.1.1
   H2O + Maltopentaose → D-Fructose + Maltotetraose  (cytosol)
   Genes: LYZL1 or AMY1B or AMY1C or AMY1A or AMY2B or AMY2A

35. Alpha-Amylase, EC 3.2.1.1
   H2O + Maltotetraose → D-Fructose + Maltotriose  (cytosol)
   Genes: LYZL1 or AMY1B or AMY1C or AMY1A or AMY2B or AMY2A

36. Maltodextrin Glucosidase (Maltotriose), EC 3.2.1.20
   H2O + Maltotriose → D-Glucose + Maltose  (cytosol)
   Genes: GANC
   Evidence: PMID 12370436

37. Alpha-Glucosidase, EC 3.2.1.20
   H2O + Maltose → 2 D-Glucose  (cytosol)
   Genes: MGAM or GAA or GANC
   Evidence: PMID 12370436, 7018580

38. Alpha-Amylase, EC 3.2.1.1
   H2O + Maltose → 2 D-Fructose  (cytosol)
   Genes: LYZL1 or AMY1B or AMY1C or AMY1A or AMY2B or AMY2A

39. Alpha-Amylase, EC 3.2.1.1
   H2O + Maltotriose → D-Fructose + Maltose  (cytosol)
   Genes: LYZL1 or AMY1B or AMY1C or AMY1A or AMY2B or AMY2A

40. Glycogen (Starch) Synthase, EC 2.4.1.11
   Uridine-5'-Diphosphate-Glucose → Uridine Diphosphate + Glycogen  (cytosol)
   Genes: GYS1 or GYS2 or PPP1R3B or PPP1R3C

41. Glycogenin Self-Glucosylation
   Tyr-194 Of Apo-Glycogenin Protein (Primer For Glycogen Synthesis) + 8 Uridine-5'-Diphosphate-Glucose → 8 H+ + 8 Uridine Diphosphate + Primed Glycogenin (Glycogenin-8[1,4-Glc])  (cytosol)
   Genes: (GYG2 and GYS2) or (GYS2 and GYG1) or (GYS1 and GYG1) or (GYG2 and GYS1)
   Evidence: PMID 15238248, 8602861, 9857012

42. Glycogen Synthase (Ggn -> Glygn1), EC 2.4.1.11
   3 Uridine-5'-Diphosphate-Glucose + Primed Glycogenin (Glycogenin-8[1,4-Glc]) → 3 H+ + 3 Uridine Diphosphate + Glycogen, Structure 1 (Glycogenin-11[1,4-Glc])  (cytosol)
   Genes: (GYG2 and GYS1) or (GYS2 and GYG1) or (GYS1 and GYG1) or (GYG2 and GYS2)
   Evidence: PMID 15238248

43. 1, 4-Alpha-Glucan Branching Enzyme (Glygn1 -> Glygn2), EC 2.4.1.18
   Glycogen, Structure 1 (Glycogenin-11[1,4-Glc]) → Glycogen, Structure 2 (Glycogenin-1,6-{7[1,4-Glc], 4[1,4-Glc]})  (cytosol)
   Genes: GBE1
   Evidence: PMID 8463281

44. Glycogen Phosphorylase (Glygn2 -> Dxtrn), EC 2.4.1.1
   3 Orthophosphate + Glycogen, Structure 2 (Glycogenin-1,6-{7[1,4-Glc], 4[1,4-Glc]}) → 3 D-Glucose 1-Phosphate + Phosphorylase-Limit Dextrin (Glycogenin-1,6{4[1,4-Glc], 4[1,4-Glc]})  (cytosol)
   Genes: PYGB or PYGM or PYGL
   Evidence: PMID 3346228

45. Glycogen Debranching Enzyme, EC 3.2.1.33
   H2O + Phosphorylase-Limit Dextrin (Glycogenin-1,6{4[1,4-Glc], 4[1,4-Glc]}) → D-Glucose + Glycogen, Structure 3 (Glycogenin-7[1,4-Glc])  (cytosol)
   Genes: AGL or AGL or AGL or AGL or AGL or AGL
   Evidence: PMID 1374391
   Note: lumped reaction, combination of 4-alpha-D-glucanotransferase (2.4.1.25) and amylo-alpha-1,6-glucosidase (3.2.1.33) NCD

46. Glycogen Phosphorylase (Amyls -> Glc-D), EC 2.4.1.1
   7 H2O + Glycogen, Structure 3 (Glycogenin-7[1,4-Glc]) → 7 D-Glucose + Tyr-194 Of Apo-Glycogenin Protein (Primer For Glycogen Synthesis)  (cytosol)
   Genes: PYGB or PYGL or PYGM
   Evidence: PMID 3346228

47. Glycogen Phosphorylase, EC 2.4.1.1
   7 Orthophosphate + Glycogen, Structure 3 (Glycogenin-7[1,4-Glc]) → 7 D-Glucose 1-Phosphate + Primed Glycogenin (Glycogenin-8[1,4-Glc])  (cytosol)
   Genes: PYGL
   Evidence: PMID 12133002, 4475632, 5810070

48. Glycogenin Glucosyltransferase, EC 2.4.1.186
   8 Uridine-5'-Diphosphate-Glucose + Primed Glycogenin (Glycogenin-8[1,4-Glc]) → 8 Uridine Diphosphate + Glycogenin-G8  (cytosol)
   Genes: GYG2 or GYG1
   Evidence: PMID 12133002, 4475632, 5810070

Genes: SLC3A2, AMY2B, AMY1C, AMY1A, AMY1B, SLC3A1, SLC7A9, AMY2A, MGAM, GYG2, GYS2, GYG1, GYS1, GBE1, AGL, PYGB, PYGM, PYGL, GAA, GANC, SI, PGGHG, TREH, UGDH, ENPP1, ENPP3, ENPP2, LYZL1, PGM2L1, PPP1R3B, PPP1R3C